Cardiolipin Biosynthesis CL(i-12:0/17:0/i-17:0/a-21:0) (SMP0302776)

Organism: Mus musculus
Category: Metabolite Pathway / Metabolic

Description
Cardiolipin (CL) is an important component of the inner mitochondrial membrane where it constitutes about 20% of the total lipid composition. It is essential for the optimal function of numerous enzymes that are involved in mitochondrial energy metabolism (Wikipedia). Cardiolipin biosynthesis occurs mainly in the mitochondria, but there also exists an alternative synthesis route for CDP-diacylglycerol that takes place in the endoplasmic reticulum. This second route may supplement this pathway. All membrane-localized enzymes are coloured dark green in the image. First, dihydroxyacetone phosphate (or glycerone phosphate) from glycolysis is used by the cytosolic enzyme glycerol-3-phosphate dehydrogenase [NAD(+)] to synthesize sn-glycerol 3-phosphate. Second, the mitochondrial outer membrane enzyme glycerol-3-phosphate acyltransferase esterifies an acyl-group to the sn-1 position of sn-glycerol 3-phosphate to form 1-acyl-sn-glycerol 3-phosphate (lysophosphatidic acid or LPA). Third, the enzyme 1-acyl-sn-glycerol-3-phosphate acyltransferase converts LPA into phosphatidic acid (PA or 1,2-diacyl-sn-glycerol 3-phosphate) by esterifying an acyl-group to the sn-2 position of the glycerol backbone. PA is then transferred to the inner mitochondrial membrane to continue cardiolipin synthesis. Fourth, magnesium-dependent phosphatidate cytidylyltransferase catalyzes the conversion of PA into CDP-diacylglycerol. Fifth, CDP-diacylglycerol--glycerol-3-phosphate 3-phosphatidyltransferase synthesizes phosphatidylglycerophosphate (PGP). Sixth, phosphatidylglycerophosphatase and protein-tyrosine phosphatase dephosphorylates PGP to form phosphatidylglycerol (PG). Last, cardiolipin synthase catalyzes the synthesis of cardiolipin by transferring a phosphatidyl group from a second CDP-diacylglycerol to PG. It requires a divalent metal cation cofactor.

References
PMID 3027100, PMID 3755721, PMID 3015943, PMID 1721057, PMID 16682971, PMID 16141072